Mycobacterium tuberculosis H37Rv (matthiaskoenig/cy3sbml): Glycerophospholipid metabolism
Organism: Mycobacterium tuberculosis H37Rv
31 reactions.
The model file names no subsystems; reactions are grouped by the subsystem or pathway that their identifiers have in BiGG, VMH, KEGG or MetaCyc, so a group may be only a fragment of its pathway.

1. Phosphatidylserine syntase (n-C18:0) (PSSA180), EC 2.7.8.8
   L-Serine + CDP-1,2-dioctadecanoylglycerol => H+ + CMP + phosphatidylserine (dioctadecanoyl, n-C18:0)  (cytosol)

2. Phosphatidylserine decarboxylase (n-C18:0) (PSD180), EC 4.1.1.65
   H+ + phosphatidylserine (dioctadecanoyl, n-C18:0) => CO2 + phosphatidylethanolamine (dioctadecanoyl, n-C18:0)  (cytosol)

3. Lysophospholipase L2 (2-acylglycerophosphoethanolamine, n-C18:0) (LPLIPAL2E180), EC 3.1.1.5
   H2O + 2-Acyl-sn-glycero-3-phosphoethanolamine (n-C18:0) => sn-Glycero-3-phosphoethanolamine + H+ + octadecanoate (n-C18:0)  (cytosol)

4. Glycerophosphodiester phosphodiesterase (Glycerophosphoethanolamine) (GPDDA2), EC 3.1.4.2, 3.1.4.46
   H2O + sn-Glycero-3-phosphoethanolamine => Glycerol 3-phosphate + Ethanolamine + H+  (cytosol)

5. PGSA190
   Glycerol 3-phosphate + cdp diacylglycerol (C19:0, C19:0) => H+ + CMP + Phosphatidylglycerophosphate (dituberculostearoyl, C19:0)  (cytosol)

6. Phosphatidylglycerol synthase (C16:0,C19:0) (PGSA160190)
   Glycerol 3-phosphate + cdp diacylglycerol (C16:0, C19:0) => H+ + CMP + Phosphatidylglycerophosphate (hexadecanoyl, tuberculostearoyl, C16:0, C19:0)  (cytosol)

7. Phosphatidylglycerol synthase (n-C16:0) (PGSA160), EC 2.7.8.5
   Glycerol 3-phosphate + CDP-1,2-dihexadecanoylglycerol => Phosphatidylglycerophosphate (dihexadecanoyl, n-C16:0) + H+ + CMP  (cytosol)

8. phosphatidylglycerol phosphate phosphatase (n-C16:0) (PGPP160), EC 3.1.3.27
   Phosphatidylglycerophosphate (dihexadecanoyl, n-C16:0) + H2O => Phosphate + Phosphatidylglycerol (dihexadecanoyl, n-C16:0)  (cytosol)

9. Glycerol-3-phosphate dehydrogenase (NAD) (G3PD1), EC 1.1.1.8, 1.1.1.94
   Glycerol 3-phosphate + NAD+ <=> H+ + Dihydroxyacetone phosphate + NADH  (cytosol)

10. G3PAT190
   Glycerol 3-phosphate + 10methyl stearyoyl-ACP => 1-Acyl-sn-glycerol 3-phosphate (branched C19:0) + acyl carrier protein  (cytosol)

11. AGPAT190
   1-Acyl-sn-glycerol 3-phosphate (branched C19:0) + 10methyl stearyoyl-ACP => acyl carrier protein + 1,2-sn-glycerol 3-phosphate  (cytosol)

12. DASYN190190
   H+ + CTP + 1,2-sn-glycerol 3-phosphate => Diphosphate + cdp diacylglycerol (C19:0, C19:0)  (cytosol)

13. CDAPPA190
   H2O + cdp diacylglycerol (C19:0, C19:0) => 2 H+ + 1,2-sn-glycerol 3-phosphate + CMP  (cytosol)

14. glycerol-3-phosphate acyltransferase (C16:0) (G3PAT160), EC 2.3.1.15
   Glycerol 3-phosphate + Palmitoyl-ACP (n-C16:0ACP) => acyl carrier protein + 1-hexadecanoyl-sn-glycerol 3-phosphate  (cytosol)

15. AGPAT160190
   10methyl stearyoyl-ACP + 1-hexadecanoyl-sn-glycerol 3-phosphate => 1,2-sn-glycerol 3-phosphate + acyl carrier protein  (cytosol)

16. CDP-diacylglycerol synthetase (C16:0, C19:0) (DASYN160190)
   1,2-sn-glycerol 3-phosphate + CTP + H+ => Diphosphate + cdp diacylglycerol (C16:0, C19:0)  (cytosol)

17. CDP diacylglycerol inositon 3-phosphatidyltransferase (CDPPT160190)
   myo-Inositol + cdp diacylglycerol (C16:0, C19:0) => H+ + CMP + phosphatidyl 1D myo inositol (C16:0, C19:0)  (cytosol)

18. CDP-Diacylglycerol pyrophostatase (C16:0, C19:0) (CDAPPA160190)
   H2O + cdp diacylglycerol (C16:0, C19:0) => 1,2-sn-glycerol 3-phosphate + 2 H+ + CMP  (cytosol)

19. 1-hexadecanoyl-sn-glycerol 3-phosphate O-acyltransferase (n-C16:0) (AGPAT160), EC 2.3.1.51
   1-hexadecanoyl-sn-glycerol 3-phosphate + Palmitoyl-ACP (n-C16:0ACP) => acyl carrier protein + 1,2-dihexadecanoyl-sn-glycerol 3-phosphate  (cytosol)

20. Phosphatidate phosphatase (n-C16:0) (PAPA160), EC 3.1.3.4
   H2O + 1,2-dihexadecanoyl-sn-glycerol 3-phosphate => Phosphate + 1,2-Diacyl-sn-glycerol (dihexadecanoyl, n-C16:0)  (cytosol)

21. diacylglycerol kinase (n-C16:0) (DAGK160), EC 2.7.1.107
   ATP + 1,2-Diacyl-sn-glycerol (dihexadecanoyl, n-C16:0) => H+ + ADP + 1,2-dihexadecanoyl-sn-glycerol 3-phosphate  (cytosol)

22. CDP-diacylglycerol synthetase (n-C16:0) (DASYN160), EC 2.7.7.41
   CTP + H+ + 1,2-dihexadecanoyl-sn-glycerol 3-phosphate => Diphosphate + CDP-1,2-dihexadecanoylglycerol  (cytosol)

23. Phosphatidylserine syntase (n-C16:0) (PSSA160), EC 2.7.8.8
   L-Serine + CDP-1,2-dihexadecanoylglycerol => phosphatidylserine (dihexadecanoyl, n-C16:0) + H+ + CMP  (cytosol)

24. Phosphatidylserine decarboxylase (n-C16:0) (PSD160), EC 4.1.1.65
   phosphatidylserine (dihexadecanoyl, n-C16:0) + H+ => CO2 + phosphatidylethanolamine (dihexadecanoyl, n-C16:0)  (cytosol)

25. CDPPT160
   myo-Inositol + CDP-1,2-dihexadecanoylglycerol => phosphatidyl 1D myo inositol + H+ + CMP  (cytosol)

26. CDP-Diacylglycerol pyrophostatase (n-C16:0) (CDAPPA160), EC 3.6.1.26
   H2O + CDP-1,2-dihexadecanoylglycerol => 2 H+ + CMP + 1,2-dihexadecanoyl-sn-glycerol 3-phosphate  (cytosol)

27. 2-acyl-glycerophospho-ethanolamine acyltransferase (n-C18:0) (2AGPEAT180), EC 2.3.1.40
   octadecanoate (n-C18:0) + ATP + 2-Acyl-sn-glycero-3-phosphoethanolamine (n-C18:0) => Diphosphate + phosphatidylethanolamine (dioctadecanoyl, n-C18:0) + AMP  (cytosol)

28. Lysophospholipase L2 (2-acylglycerophosphoethanolamine, n-C16:0) (LPLIPAL2E160), EC 3.1.1.5
   2-Acyl-sn-glycero-3-phosphoethanolamine (n-C16:0) + H2O => sn-Glycero-3-phosphoethanolamine + Hexadecanoate (n-C16:0) + H+  (cytosol)

29. 2-acyl-glycerophospho-ethanolamine acyltransferase (n-C16:0) (2AGPEAT160), EC 2.3.1.40
   2-Acyl-sn-glycero-3-phosphoethanolamine (n-C16:0) + Hexadecanoate (n-C16:0) + ATP => Diphosphate + phosphatidylethanolamine (dihexadecanoyl, n-C16:0) + AMP  (cytosol)

30. Glycolipid 16-alpha-D-mannosyltransferase (G16MTM2)
   GDP-D-mannose + acyl phosphatidylinositol mannoside (tuberculosis) => acyl phosphatidylinositol mannoside di-mannose (tuberculosis) + H+ + GDP  (cytosol)

31. CLPNS160190
   2 Phosphatidylglycerol (hexadecanoyl, methylstearoyl) <=> Glycerol + cardiolipin (dihexadecanoyl, dimethylstearoyl)  (cytosol)